40041.89 (emmamglass/Bacterial_Pathogens_GENRE_Database): Benzoate degradation
Organism: Streptococcus equi subsp. zooepidemicus
3 reactions and 2 genes.
The model file names no subsystems; reactions are grouped by the subsystem or pathway that their identifiers have in BiGG, VMH, KEGG or MetaCyc, so a group may be only a fragment of its pathway.
The model names genes by KEGG entries, such as too:C7K38_03785. These are probably homologs, not this organism's own genes.

1. Catechol:oxygen 2,3-oxidoreductase(decyclizing), EC 1.13.11.2
   Catechol + O2 => 2-Hydroxymuconic semialdehyde + H+  (cytosol)
   Genes: too:C7K38_03785

2. 2,3-dihydroxybenzenesulfonate 2,3-dioxygenase, EC 1.13.11.2
   3-Sulfocatechol + H2O + O2 => 2 H+ + Sulfite + 2-Hydroxymuconate  (cytosol)
   Genes: too:C7K38_03785

3. 4-oxalocrotonate tautomerase, EC 5.3.2.-, 5.3.2.6
   2-Hydroxymuconate <=> 4-Oxalocrotonate  (cytosol)
   Genes: sez:Sez_1033